blankName (saracardoso/Metabolic_Models): Beta oxidation of even-chain fatty acids (peroxisomal)
Organism: Homo sapiens
50 reactions and 9 genes.

- 12,15,18,21-tetracosatetraenoyl-CoA + 11 CoA + 11 H2O + 11 NAD+ + 7 O2 => 12 acetyl-CoA + 11 H+ + 7 H2O2 + 11 NADH in the peroxisome. MAR03053, no gene assigned. Closed in the default model.
- (9Z,12Z,15Z,18Z,21Z)-tetracosapentaenoyl-CoA + 11 CoA + 11 H2O + 11 NAD+ + 6 O2 => 12 acetyl-CoA + 11 H+ + 6 H2O2 + 11 NADH in the peroxisome. MAR03054, no gene assigned. Closed in the default model.
- (9Z,12Z,15Z,18Z)-tetracosatetraenoyl-CoA + 11 CoA + 11 H2O + 11 NAD+ + 11 O2 => 12 acetyl-CoA + 3 H+ + 11 H2O2 + 11 NADH in the peroxisome. MAR03055, no gene assigned. Closed in the default model.
- hexacosanoyl-CoA + O2 => (2E)-hexacosenoyl-CoA + H2O2 in the peroxisome. MAR03057 (EC 1.3.3.6), encoded by ACOX3 or ACOX1. PMID 7876265, 17458872.
- (2E)-hexacosenoyl-CoA + H2O => 3-hydroxyhexacosanoyl-CoA in the peroxisome. MAR03058 (EC 4.2.1.17), encoded by HADHA and EHHADH and ECI1 and ECI2. PMID 16385454, 8902629, 9089413.
- 3-hydroxyhexacosanoyl-CoA + NAD+ => 3-oxohexacosanoyl-CoA + H+ + NADH in the peroxisome. MAR03059 (EC 1.1.1.35, 1.1.1.211), encoded by ACAA1 and EHHADH and HSD17B4. PMID 16385454, 8902629, 9089413.
- 3-oxohexacosanoyl-CoA + CoA => acetyl-CoA + tetracosanoyl-CoA in the peroxisome. MAR03060 (EC 2.3.1.16), encoded by ACAA1 and MYO5B. PMID 1679347.
- O2 + tetracosanoyl-CoA => (2E)-tetracosenoyl-CoA + H2O2 in the peroxisome. MAR03062 (EC 1.3.3.6), encoded by ACOX3 or ACOX1.
- (2E)-tetracosenoyl-CoA + H2O => 3-hydroxytetracosanoyl-CoA in the peroxisome. MAR03063 (EC 4.2.1.17), encoded by HADHA and EHHADH and ECI1 and ECI2.
- 3-hydroxytetracosanoyl-CoA + NAD+ => 3-oxotetracosanoyl-CoA + H+ + NADH in the peroxisome. MAR03064 (EC 1.1.1.35, 1.1.1.211), encoded by ACAA1 and EHHADH and HSD17B4.
- 3-oxotetracosanoyl-CoA + CoA => acetyl-CoA + docosanoyl-CoA in the peroxisome. MAR03065 (EC 2.3.1.16), encoded by ACAA1 and MYO5B.
- docosanoyl-CoA + O2 => (2E)-docosenoyl-CoA + H2O2 in the peroxisome. MAR03066 (EC 1.3.3.6), encoded by ACOX3 or ACOX1.
- (2E)-docosenoyl-CoA + H2O => 3-hydroxydocosanoyl-CoA in the peroxisome. MAR03067 (EC 4.2.1.17), encoded by HADHA and EHHADH and ECI1 and ECI2.
- 3-hydroxydocosanoyl-CoA + NAD+ => 3-oxodocosanoyl-CoA + H+ + NADH in the peroxisome. MAR03068 (EC 1.1.1.35, 1.1.1.211), encoded by ACAA1 and EHHADH and HSD17B4.
- 3-oxodocosanoyl-CoA + CoA => acetyl-CoA + eicosanoyl-CoA in the peroxisome. MAR03069 (EC 2.3.1.16), encoded by ACAA1 and MYO5B.
- eicosanoyl-CoA + O2 => (2E)-eicosenoyl-CoA + H2O2 in the peroxisome. MAR03070 (EC 1.3.3.6), encoded by ACOX3 or ACOX1.
- (2E)-eicosenoyl-CoA + H2O => 3-hydroxyeicosanoyl-CoA in the peroxisome. MAR03071 (EC 4.2.1.17), encoded by HADHA and EHHADH and ECI1 and ECI2.
- 3-hydroxyeicosanoyl-CoA + NAD+ => 3-oxoeicosanoyl-CoA + H+ + NADH in the peroxisome. MAR03072 (EC 1.1.1.35, 1.1.1.211), encoded by ACAA1 and EHHADH and HSD17B4.
- 3-oxoeicosanoyl-CoA + CoA => acetyl-CoA + stearoyl-CoA in the peroxisome. MAR03073 (EC 2.3.1.16), encoded by ACAA1 and MYO5B.
- O2 + stearoyl-CoA => (2E)-octadecenoyl-CoA + H2O2 in the peroxisome. MAR03074 (EC 1.3.3.6), encoded by ACOX3 or ACOX1.
- (2E)-octadecenoyl-CoA + H2O => 3-hydroxyoctadecanoyl-CoA in the peroxisome. MAR03075 (EC 4.2.1.17), encoded by HADHA and EHHADH and ECI1 and ECI2.
- 3-hydroxyoctadecanoyl-CoA + NAD+ => 3-oxooctadecanoyl-CoA + H+ + NADH in the peroxisome. MAR03076 (EC 1.1.1.35, 1.1.1.211), encoded by ACAA1 and EHHADH and HSD17B4.
- 3-oxooctadecanoyl-CoA + CoA => acetyl-CoA + palmitoyl-CoA in the peroxisome. MAR03077 (EC 2.3.1.16), encoded by ACAA1 and MYO5B.
- O2 + palmitoyl-CoA => (2E)-hexadecenoyl-CoA + H2O2 in the peroxisome. MAR03078 (EC 1.3.3.6), encoded by ACOX3 or ACOX1. PMID 17603022, 6240978, 7876265. Closed in the default model.
- (2E)-hexadecenoyl-CoA + H2O => (S)-3-hydroxyhexadecanoyl-CoA in the peroxisome. MAR03079 (EC 4.2.1.17), encoded by HADHA and EHHADH and ECI1 and ECI2. PMID 8012501, 8188243.
- (S)-3-hydroxyhexadecanoyl-CoA + NAD+ => 3-oxopalmitoyl-CoA + H+ + NADH in the peroxisome. MAR03080 (EC 1.1.1.35, 1.1.1.211), encoded by ACAA1 and EHHADH and HSD17B4. PMID 10231530, 10329704, 1550553, 1651711, 7150615, 8188243, 8687463, 9553139.
- 3-oxopalmitoyl-CoA + CoA => acetyl-CoA + myristoyl-CoA in the peroxisome. MAR03081 (EC 2.3.1.16), encoded by ACAA1 and MYO5B. PMID 10706581, 1121274, 1679347, 3194209, 6378901, 8241273.
- myristoyl-CoA + O2 => (2E)-tetradecenoyl-CoA + H2O2 in the peroxisome. MAR03082 (EC 1.3.3.6), encoded by ACOX3 or ACOX1. PMID 17603022, 6240978, 7876265.
- (2E)-tetradecenoyl-CoA + H2O => (S)-3-hydroxytetradecanoyl-CoA in the peroxisome. MAR03083 (EC 4.2.1.17), encoded by HADHA and EHHADH and ECI1 and ECI2. PMID 8012501, 8188243.
- (S)-3-hydroxytetradecanoyl-CoA + NAD+ => 3-oxotetradecanoyl-CoA + H+ + NADH in the peroxisome. MAR03084 (EC 1.1.1.35, 1.1.1.211), encoded by ACAA1 and EHHADH and HSD17B4. PMID 10231530, 10329704, 1550553, 1651711, 7150615, 8188243, 8687463, 9553139.
- 3-oxotetradecanoyl-CoA + CoA => acetyl-CoA + lauroyl-CoA in the peroxisome. MAR03085 (EC 2.3.1.16), encoded by ACAA1 and MYO5B. PMID 1121274, 1679347, 3194209, 6378901, 8241273.
- lauroyl-CoA + O2 => (2E)-dodecenoyl-CoA + H2O2 in the peroxisome. MAR03086 (EC 1.3.3.6), encoded by ACOX3 or ACOX1. PMID 17603022, 6240978, 7876265. Closed in the default model.
- (2E)-dodecenoyl-CoA + H2O => (S)-3-hydroxydodecanoyl-CoA in the peroxisome. MAR03087 (EC 4.2.1.17), encoded by HADHA and EHHADH and ECI1 and ECI2. PMID 8012501, 8188243.
- (S)-3-hydroxydodecanoyl-CoA + NAD+ => 3-oxododecanoyl-CoA + H+ + NADH in the peroxisome. MAR03088 (EC 1.1.1.35, 1.1.1.211), encoded by ACAA1 and EHHADH and HSD17B4. PMID 10231530, 10329704, 1550553, 1651711, 7150615, 8188243, 8687463, 9553139.
- 3-oxododecanoyl-CoA + CoA => acetyl-CoA + decanoyl-CoA in the peroxisome. MAR03089 (EC 2.3.1.16), encoded by ACAA1 and MYO5B. PMID 1121274, 1679347, 3194209, 6378901, 8241273.
- decanoyl-CoA + O2 => (2E)-decenoyl-CoA + H2O2 in the peroxisome. MAR03090 (EC 1.3.3.6), encoded by ACOX3 or ACOX1. PMID 17603022, 6240978, 7876265. Closed in the default model.
- (2E)-decenoyl-CoA + H2O => (S)-hydroxydecanoyl-CoA in the peroxisome. MAR03091 (EC 4.2.1.17), encoded by HADHA and EHHADH and ECI1 and ECI2. PMID 8012501, 8188243.
- (S)-hydroxydecanoyl-CoA + NAD+ => 3-oxodecanoyl-CoA + H+ + NADH in the peroxisome. MAR03092 (EC 1.1.1.35, 1.1.1.211), encoded by ACAA1 and EHHADH and HSD17B4. PMID 10231530, 10329704, 1550553, 1651711, 7150615, 8188243, 8687463, 9553139.
- 3-oxodecanoyl-CoA + CoA => acetyl-CoA + octanoyl-CoA in the peroxisome. MAR03093 (EC 2.3.1.16), encoded by ACAA1 and MYO5B. PMID 1121274, 1679347, 3194209, 6378901, 8241273.
- O2 + octanoyl-CoA => (2E)-octenoyl-CoA + H2O2 in the peroxisome. MAR03094 (EC 1.3.3.6), encoded by ACOX3 or ACOX1. PMID 13295225, 3597357.
- (2E)-octenoyl-CoA + H2O => (S)-hydroxyoctanoyl-CoA in the peroxisome. MAR03095 (EC 4.2.1.17), encoded by HADHA and EHHADH and ECI1 and ECI2. PMID 8012501, 8188243, 13295248.
- (S)-hydroxyoctanoyl-CoA + NAD+ => 3-oxooctanoyl-CoA + H+ + NADH in the peroxisome. MAR03096 (EC 1.1.1.35, 1.1.1.211), encoded by ACAA1 and EHHADH and HSD17B4. PMID 10231530, 10329704, 1550553, 1651711, 7150615, 8188243, 8687463, 9553139, 8687463.
- 3-oxooctanoyl-CoA + CoA => acetyl-CoA + hexanoyl-CoA in the peroxisome. MAR03097 (EC 2.3.1.16), encoded by ACAA1 and MYO5B. PMID 1121274, 1679347, 3194209, 6378901, 8241273, 1550553.
- hexanoyl-CoA + O2 => (2E)-hexenoyl-CoA + H2O2 in the peroxisome. MAR03098 (EC 1.3.3.6), encoded by ACOX3 or ACOX1. PMID 13295225, 3597357.
- (2E)-hexenoyl-CoA + H2O => (S)-hydroxyhexanoyl-CoA in the peroxisome. MAR03099 (EC 4.2.1.17), encoded by HADHA and EHHADH and ECI1 and ECI2. PMID 8012501, 8188243.
- (S)-hydroxyhexanoyl-CoA + NAD+ => 3-oxohexanoyl-CoA + H+ + NADH in the peroxisome. MAR03100 (EC 1.1.1.35, 1.1.1.211), encoded by ACAA1 and EHHADH and HSD17B4. PMID 10231530, 10329704, 1550553, 1651711, 7150615, 8188243, 8687463, 9553139, 8687463.
- 3-oxohexanoyl-CoA + CoA => acetyl-CoA + butyryl-CoA in the peroxisome. MAR03101 (EC 2.3.1.16), encoded by ACAA1 and MYO5B. PMID 10806397, 1121274, 1679347, 1735445, 1979337, 2048733, 3194209, 6378901, 8241273, 1550553.
- butyryl-CoA + O2 => crotonyl-CoA + H2O2 in the peroxisome. MAR03102 (EC 1.3.3.6), encoded by ACOX3 or ACOX1. PMID 13295225, 3597357.
- crotonyl-CoA + H2O => (S)-3-hydroxybutyryl-CoA in the peroxisome. MAR03103 (EC 4.2.1.17), encoded by HADHA and EHHADH and ECI1 and ECI2. PMID 1735445, 8012501, 8188243, 13295248.
- (S)-3-hydroxybutyryl-CoA + NAD+ => acetoacetyl-CoA + H+ + NADH in the peroxisome. MAR03104 (EC 1.1.1.35, 1.1.1.211), encoded by ACAA1 and EHHADH and HSD17B4. PMID 10231530, 10329704, 1651711, 1735445, 6773478, 7150615, 8188243, 8687463, 9553139, 8687463, 10231530.

Genes: ACOX3, ACOX1, HADHA, EHHADH, ECI1, ECI2, ACAA1, HSD17B4, MYO5B